One subsystem of 563192.3 (emmamglass/ProbioticsAndWomensHealth), a genome-scale metabolic model of Bilophila wadsworthia 3_1_6: 83 reactions and 117 genes.
The model file names no subsystems; reactions are grouped by the subsystem or pathway that their identifiers have in BiGG, VMH, KEGG or MetaCyc, so a group may be only a fragment of its pathway.
Identifiers like ccai:NAS2_0413 are KEGG genes, often of other species, which seem to stand in for this genome's matching genes.

reaction | equation | compartment | EC | gene rule | PMID
Adp-Ribose Pyrophosphatase | ADPribose + H2O -> AMP + ribose-5-phosphate + 2 H+ | cytosol | 3.6.1.-, 3.6.1.13, 3.6.1.21 | ccai:NAS2_0413 | -
Adenylate Cyclase, Nucleus | ATP -> cAMP + PPi + H+ | cytosol | 4.6.1.1 | bof:FQV39_14950 or sulr:B649_05835 or arp:NIES39_E02730 or dwd:DSCW_13720 or lep:Lepto7376_4199 or ter:Tery_3412 or lne:FZC33_20435 or rga:RGR602_CH00817 or sok:D0B54_20820 or lfs:HFV01_24045 or dba:Dbac_0632 or nop:Nos7524_4811 or arp:NIES39_A07050 or lbo:LBWT_16550 or msl:Msil_1887 or oxy:HCG48_15465 or rhl:LPU83_pLPU83d0820 or oac:Oscil6304_5106 or pos:DT070_08475 | -
Adenosine 3',5'-Phosphate 5'-Nucleotidohydrolase, Nucleus | H2O + cAMP -> AMP + H+ | cytosol | 3.1.4.17, 3.1.4.53 | dds:Ddes_1783 or ddr:Deide_17880 or tah:SU86_008830 or vam:C4F17_12665 or eio:H9L01_08020 | -
Guanylate Cyclase, Nucleus | GTP -> cGMP + PPi + H+ | cytosol | 4.6.1.1, 4.6.1.2 | bof:FQV39_14950 or sulr:B649_05835 or arp:NIES39_E02730 or dwd:DSCW_13720 or lep:Lepto7376_4199 or ter:Tery_3412 or lne:FZC33_20435 or rga:RGR602_CH00817 or sok:D0B54_20820 or lfs:HFV01_24045 or dba:Dbac_0632 or nop:Nos7524_4811 or arp:NIES39_A07050 or lbo:LBWT_16550 or msl:Msil_1887 or oxy:HCG48_15465 or rhl:LPU83_pLPU83d0820 or oac:Oscil6304_5106 or pos:DT070_08475 | -
2',3'-Cyclic GMP 3'-nucleotidohydrolase | 2',3'-Cyclic GMP + H2O <-> Gp + H+ | cytosol | 3.1.4.16 | vpn:A21D_00711 | -
3'-nucleotidase (GMP) | H2O + Gp -> Guanosine + Phosphate | cytosol | 3.1.3.6 | vpn:A21D_00711 | -
5'-AMP nucleotidase | GMP + H2O <-> Phosphate + Guanosine | cytosol | 3.1.3.5 | vpn:A21D_00711 or elm:ELI_2095 or doa:AXF15_09465 or ali:AZOLI_p30126 or dvl:Dvul_1090 | -
Guanosine ribohydrolase | H2O + Guanosine <-> beta-D-Ribofuranose + Guanine | cytosol | 3.2.2.1 | toh:BCB71_10595 | -
Diphosphate 5-Phospho-Alpha-D-Ribosyltransferase | Guanine + PRPP -> PPi + H+ + GMP | cytosol | 2.4.2.22, 2.4.2.7, 2.4.2.8 | syf:Synpcc7942_2454 or dvu:DVU1588 or dfo:Dform_01648 or dvl:Dvul_1928 | -
Guanylate Kinase | ATP + H+ + GMP <-> GDP + ADP | cytosol | 2.7.4.8 | lip:LI0310 or btg:BTB_502p06140 | -
Guanine Deaminase | H2O + H+ + Guanine -> NH3 + XAN | cytosol | 3.5.4.3 | lfu:HR49_16115 or mvc:MSVAZ_2361 | -
Xanthine Dehydrogenase | XAN + H2O + NAD <-> Urate + NADH + H+ | cytosol | 1.1.1.204, 1.17.1.4 | asr:WL1483_3611 or bam:Bamb_3852 or bfd:NCTC4823_02358 or hav:AT03_18445 or dsf:UWK_01315 or mta:Moth_1999 or bsu:BSU32500 or bsu:BSU32510 | -
Urate,Nadh:Oxygen Oxidoreductase (5-Hydroxyisourate Forming) | NADH + O2 + H+ + Urate -> 5-Hydroxyisourate + H2O + NAD | cytosol | 1.14.13.113 | kgy:EHF36_08190 | -
Hypoxanthine:Nad+ Oxidoreductase | HYXN + H2O + NAD <-> NADH + H+ + XAN | cytosol | 1.17.1.4 | asr:WL1483_3611 or bam:Bamb_3852 or bfd:NCTC4823_02358 or hav:AT03_18445 or dsf:UWK_01315 or mta:Moth_1999 or bsu:BSU32500 or bsu:BSU32510 | -
Xmp:Pyrophosphate Phosphoribosyltransferase | PRPP + XAN -> PPi + H+ + XMP | cytosol | 2.4.2.22, 2.4.2.8 | dvu:DVU1588 or dfo:Dform_01648 or dvl:Dvul_1928 | -
Xanthosine 5'-Phosphate Phosphohydrolase | XMP + H2O -> Xanthosine + Phosphate | cytosol | 3.1.3.5 | vpn:A21D_00711 or elm:ELI_2095 or doa:AXF15_09465 or ali:AZOLI_p30126 or dvl:Dvul_1090 | -
IMP dehydrogenase | H2O + NAD + IMP <-> NADH + H+ + XMP | cytosol | 1.1.1.205 | mfs:MFS40622_0148 or lip:LI0591 or mig:Metig_1011 or kcr:Kcr_1078 | -
Gmp Synthetase | ATP + NH3 + XMP -> PPi + AMP + 3 H+ + GMP | cytosol | 6.3.4.1, 6.3.5.2 | dpg:DESPIGER_1027 or dpg:DESPIGER_1135 | -
GMP synthase | H2O + ATP + L-Glutamine + XMP -> PPi + AMP + L-Glutamate + 3 H+ + GMP | cytosol | 6.3.5.2 | dpg:DESPIGER_1027 or dpg:DESPIGER_1135 | -
Xanthosine:Orthophosphate Ribosyltransferase | XAN + Ribose 1-phosphate -> Phosphate + Xanthosine | cytosol | 2.4.2.-, 2.4.2.1 | ols:Olsu_1422 | -
Deoxyguanosine:orthophosphate ribosyltransferase | deoxyribose-1-phosphate + Guanine -> Phosphate + Deoxyguanosine | cytosol | 2.4.2.1, 2.4.2.4 | ols:Olsu_1422 | -
Purine Nucleoside Phosphorylase | Guanine + Ribose 1-phosphate -> Phosphate + Guanosine | cytosol | 2.4.2.1, 2.4.2.15 | ols:Olsu_1422 | -
Inosinase | H2O + Inosine <-> HYXN + beta-D-Ribofuranose | cytosol | 3.2.2.1, 3.2.2.2 | toh:BCB71_10595 | -
Adenine aminohydrolase | H2O + H+ + Adenine <-> NH3 + HYXN | cytosol | 3.5.4.2 | dvu:DVU0441 or paen:P40081_32635 or cad:Curi_c09560 | -
Hypoxanthine Phosphoribosyltransferase | PRPP + HYXN -> PPi + H+ + IMP | cytosol | 2.4.2.8 | dvu:DVU1588 or dfo:Dform_01648 | -
5'-AMP nucleotidase | IMP + H2O <-> Inosine + Phosphate | cytosol | 3.1.3.5, 3.1.3.99 | vpn:A21D_00711 or elm:ELI_2095 or doa:AXF15_09465 or ali:AZOLI_p30126 or dvl:Dvul_1090 | -
ADENYLOSUCCINATE-SYNTHASE-RXN | GTP + L-Aspartate + IMP -> Adenylosuccinate + Phosphate + GDP + 2 H+ | cytosol | 6.3.4.4 | dde:Dde_0176 | -
6-N-(1,2-dicarboxyethyl)AMP AMP-lyase | Adenylosuccinate <-> AMP + Fumarate | cytosol | 4.3.2.2 | dvu:DVU2942 | -
6-N-(1,2-Dicarboxyethyl)Amp Amp-Lyase | SAICAR <-> Fumarate + AICAR | cytosol | 4.3.2.2 | dvu:DVU2942 | -
10-Formyltetrahydrofolate:5'-phosphoribosyl-5-amino-4- | 10-Formyltetrahydrofolate + AICAR <-> FAICAR + Tetrahydrofolate | cytosol | 2.1.2.3 | dvm:DvMF_1942 or dde:Dde_0377 | -
Phosphoribosylglycinamide Formyltransferase | 10-Formyltetrahydrofolate + GAR <-> H+ + Tetrahydrofolate + N-Formyl-GAR | cytosol | 2.1.2.2 | dpg:DESPIGER_2024 | -
Phosphoribosylformylglycinamidine Synthase | L-Glutamine + N-Formyl-GAR + H2O + ATP -> L-Glutamate + 5'-Phosphoribosylformylglycinamidine + ADP + Phosphate + H+ | cytosol | 6.3.5.3 | tnr:Thena_1233 or hco:LOKO_01542 | -
Phosphoribosylformylglycinamidine Cyclo-Ligase | ATP + 5'-Phosphoribosylformylglycinamidine <-> AIR + ADP + Phosphate + H+ | cytosol | 6.3.3.1 | bpro:PMF13cell1_05378 or clt:CM240_2724 or kbs:EPA93_31380 or dvu:DVU1406 | -
IMP 1,2-hydrolase (decyclizing) | FAICAR -> H2O + IMP | cytosol | 2.1.2.3, 3.5.4.10 | dvm:DvMF_1942 or dde:Dde_0377 | -
Inosine:Phosphate Alpha-D-Ribosyltransferase | HYXN + Ribose 1-phosphate -> Phosphate + Inosine | cytosol | 2.4.2.1, 2.4.2.15 | ols:Olsu_1422 | -
Deoxyinosine:orthophosphate ribosyltransferase | HYXN + deoxyribose-1-phosphate -> Deoxyinosine + Phosphate | cytosol | 2.4.2.1, 2.4.2.4 | ols:Olsu_1422 | -
N-Ribosyladenine Ribohydrolase | H2O + Adenosine <-> Adenine + beta-D-Ribofuranose | cytosol | 3.2.2.1, 3.2.2.7 | toh:BCB71_10595 | -
ADENPRIBOSYLTRAN-RXN | Adenine + PRPP -> PPi + AMP + H+ | cytosol | 2.4.2.7, 2.4.2.8 | syf:Synpcc7942_2454 or dvu:DVU1588 | -
Purine Nucleoside Phosphorylase | Phosphate + Adenosine <-> Adenine + Ribose 1-phosphate | cytosol | 2.4.2.1 | ols:Olsu_1422 | -
Deoxyadenosine:orthophosphate ribosyltransferase | Adenine + deoxyribose-1-phosphate -> Phosphate + Deoxyadenosine | cytosol | 2.4.2.1 | ols:Olsu_1422 | -
2',3'-Cyclic AMP 3'-nucleotidohydrolase | 2',3'-Cyclic AMP + H2O <-> 3'-AMP + H+ | cytosol | 3.1.4.16 | vpn:A21D_00711 | -
3'-Adenosine monophosphate phosphohydrolase | H2O + 3'-AMP -> Phosphate + Adenosine | cytosol | 3.1.3.6 | vpn:A21D_00711 | -
ADENOSINE-KINASE-RXN | ATP + Adenosine -> ADP + AMP + H+ | cytosol | 2.7.1.20, 2.7.1.74 | dvm:DvMF_2935 | -
5'-Nucleotidase | H2O + AMP -> Adenosine + Phosphate | cytosol | 3.1.3.5 | vpn:A21D_00711 or elm:ELI_2095 or doa:AXF15_09465 or ali:AZOLI_p30126 or dvl:Dvul_1090 | -
2'-Deoxyadenosine 5'-monophosphate phosphohydrolase | dAMP + H2O -> Deoxyadenosine + Phosphate | cytosol | 3.1.3.5 | vpn:A21D_00711 or elm:ELI_2095 or doa:AXF15_09465 or ccel:CCDG5_0105 or ali:AZOLI_p30126 or dvl:Dvul_1090 | -
Sulfate Adenylyltransferase | APS + PPi -> ATP + Sulfate | cytosol | 2.7.7.4 | azz:DEW08_13305 or bsym:CIT39_26695 or nde:NIDE0411 or nio:NITINOP_1277 or aeh:Mlg_1260 or azl:AZL_009320 or bgq:X265_12890 or pmob:HG718_01310 | -
Adenylylsulfate Kinase | ATP + APS <-> 3-phosphoadenylylsulfate + ADP + H+ | cytosol | 2.7.1.25 | azz:DEW08_13305 or bsym:CIT39_26695 or nde:NIDE0411 or nio:NITINOP_1277 or azl:AZL_009320 or bgq:X265_12890 or pmob:HG718_01310 | -
3.6.4.9-RXN | H2O + ATP -> ADP + Phosphate + H+ | cytosol | 3.6.1.15, 3.6.1.3, 3.6.1.5 | dvl:Dvul_0934 or rub:GBA63_18945 or abg:Asbog_01469 or dvl:Dvul_0060 or eav:EH197_20345 or saci:Sinac_7086 or dvu:DVU1186 or bid:Bind_2820 or lfp:Y981_01885 or hha:Hhal_2185 | -
1-(5'-Phosphoribosyl)-5-Amino-4-Imidazolecarboxamide:Pyrophosphate Phosphoribosyltransferase | 5-Amino-4-imidazolecarboxyamide + PRPP -> AICAR + PPi + H+ | cytosol | 2.4.2.7 | syf:Synpcc7942_2454 | -
Allantoinase | (S)-(+)-allantoin + H2O -> Allantoate + H+ | cytosol | 3.5.2.5 | sted:SPTER_11410 or bfw:B5J99_05555 or pcar:PC2016_3613 | -
Allantoate deiminase | H2O + 2 H+ + Allantoate <-> Ureidoglycine + CO2 + NH3 | cytosol | 3.5.3.9 | eac:EAL2_c19190 | -
Ureidoglycine Aminohydrolase | H2O + Ureidoglycine -> Ureidoglycolate + NH3 | cytosol | 3.5.3.-, 3.5.3.26 | psel:GM415_09130 | -
2'-Deoxyguanosine 5'-diphosphate:oxidized-thioredoxin | GDP + trdrd <-> H2O + dGDP + trdox | cytosol | 1.17.4.1 | dvl:Dvul_0018 or nga:Ngar_c00250 or toc:Toce_2133 | -
Dgmp Phosphotransferase | ATP + H+ + dGMP <-> dGDP + ADP | cytosol | 2.7.4.12, 2.7.4.8 | lip:LI0310 or btg:BTB_502p06140 | -
Dgdp Phosphotransferase | ATP + dGDP <-> dGTP + ADP | cytosol | 2.7.4.6 | dvu:DVU2333 | -
2'-Deoxyguanosine 5'-triphosphate diphosphohydrolase | H2O + dGTP -> PPi + 2 H+ + dGMP | cytosol | 3.6.1.-, 3.6.1.19 | pbq:C3V37_07720 or dvu:DVU3154 | -
2'-Deoxyguanosine 5'-monophosphate phosphohydrolase | dGMP + H2O -> Deoxyguanosine + Phosphate | cytosol | 3.1.3.5 | vpn:A21D_00711 or elm:ELI_2095 or doa:AXF15_09465 or ccel:CCDG5_0105 or ali:AZOLI_p30126 or dvl:Dvul_1090 | -
dATP:pyruvate O2-phosphotransferase | Phosphoenolpyruvate + H+ + dGDP <-> Pyruvate + dGTP | cytosol | 2.7.1.40 | dvm:DvMF_0965 | -
GTP:pyruvate 2-O-phosphotransferase | GDP + Phosphoenolpyruvate + H+ <-> Pyruvate + GTP | cytosol | 2.7.1.40 | dvm:DvMF_0965 | -
dATP:pyruvate 2-O-phosphotransferase | Phosphoenolpyruvate + H+ + dADP <-> Pyruvate + dATP | cytosol | 2.7.1.40 | dvm:DvMF_0965 | -
Dadp Phosphotransferase | ATP + dADP <-> dATP + ADP | cytosol | 2.7.4.6 | dvu:DVU2333 | -
2'-Deoxyadenosine 5'-diphosphate:oxidized-thioredoxin | ADP + trdrd <-> dADP + H2O + trdox | cytosol | 1.17.4.1 | dvl:Dvul_0018 or nga:Ngar_c00250 or toc:Toce_2133 | -
Atp:Damp Phosphotransferase | ATP + H+ + dAMP <-> ADP + dADP | cytosol | 2.7.4.11, 2.7.4.3 | dpg:DESPIGER_1256 | -
ATP:carbamate phosphotransferase | ADP + 2 H+ + Carbamoylphosphate -> ATP + CO2 + NH3 | cytosol | 2.7.2.2 | dtr:RSDT_0739 or sted:SPTER_36220 or tfr:BR63_09245 | -
Phosphoribosylaminoimidazole-Succinocarboxamide Synthetase | 5'-Phosphoribosyl-4-carboxy-5-aminoimidazole + ATP + L-Aspartate -> SAICAR + ADP + Phosphate + 2 H+ | cytosol | 6.3.2.6 | dvl:Dvul_2179 | -
5-carboxyamino-1-(5-phospho-D-ribosyl)imidazole carboxymutase | 5'-Phosphoribosyl-4-carboxy-5-aminoimidazole -> 5-phosphoribosyl-5-carboxyaminoimidazole + H+ | cytosol | 5.4.99.18 | tce:A3L02_01420 or dvu:DVU0487 | -
APS:ATP adenylyltransferase | ATP + APS -> AppppA + Sulfate + H+ | cytosol | 2.7.7.53 | mmal:CKJ54_13250 or dvg:Deval_1639 | -
ADP:ATP adenylyltransferase | ATP + ADP -> Phosphate + H+ + AppppA | cytosol | 2.7.7.53 | mmal:CKJ54_13250 or dvg:Deval_1639 | -
Glutamine Ribosylpyrophosphate 5-Phosphate Amidotransferase | H2O + L-Glutamine + PRPP -> 5-Phosphoribosylamine + PPi + L-Glutamate + H+ | cytosol | 2.4.2.14 | lip:LI0938 | -
Phosphoribosylglycinamide Synthetase | ATP + Glycine + 5-Phosphoribosylamine -> ADP + Phosphate + H+ + GAR | cytosol | 6.3.4.13 | dpg:DESPIGER_1770 | -
ATP:IDP phosphotransferase | ATP + IDP <-> ADP + ITP | cytosol | 2.7.4.6 | dvu:DVU2333 | -
Inosine 5'-triphosphate pyrophosphohydrolase | H2O + ITP -> PPi + 2 H+ + IMP | cytosol | 3.6.1.-, 3.6.1.19, 3.6.1.8 | pbq:C3V37_07720 or dvu:DVU1186 or dvu:DVU3154 | -
ATP:ADP phosphatransferase | -> | several | - | dvu:DVU2333 | - Closed in the default model.
Gdp Phosphotransferase | ATP + GDP <-> ADP + GTP | cytosol | 2.7.4.6 | dvu:DVU2333 | -
Atp:Didp Phosphotransferase | dIDP + ATP <-> dITP + ADP | cytosol | 2.7.4.6 | dvu:DVU2333 | -
2'-Deoxyinosine-5'-triphosphate pyrophosphohydrolase | H2O + dITP -> dIMP + PPi + 2 H+ | cytosol | 3.6.1.-, 3.6.1.19 | pbq:C3V37_07720 or dvu:DVU3154 | -
XTP pyrophosphohydrolase | XTP + H2O -> PPi + 2 H+ + XMP | cytosol | 3.6.1.-, 3.6.1.19, 3.6.1.66 | pbq:C3V37_07720 or dvu:DVU3154 | -
GTP diphosphohydrolase (diphosphate-forming) | H2O + GTP -> PPi + 2 H+ + GMP | cytosol | 3.6.1.19, 3.6.1.8 | pbq:C3V37_07720 or dvu:DVU1186 or dvu:DVU3154 | -
Adenylokinase | ATP + AMP + H+ <-> 2 ADP | cytosol | 2.7.4.3 | dpg:DESPIGER_1256 | -
ATP Pyrophosphatase | H2O + ATP -> PPi + AMP + 2 H+ | cytosol | 3.6.1.8 | dvu:DVU1186 | -
Gtp Diphosphokinase | ATP + GTP <-> AMP + 2 H+ + Guanosine 5'-triphosphate,3'-diphosphate | cytosol | 2.7.6.5 | lir:LAW_00172 | -
Guanosine-5'-Triphosphate,3'-Diphosphate Pyrophosphatase | Guanosine 5'-triphosphate,3'-diphosphate + H2O -> Guanosine 3',5'-bis(diphosphate) + Phosphate + H+ | cytosol | 3.6.1.11, 3.6.1.40 | dpg:DESPIGER_1629 or tav:G4V39_10830 or dpg:DESPIGER_1630 or tid:Thein_0147 | -
Guanosine-3',5'-bis(diphosphate) 3'-pyrophosphohydrolase | H2O + Guanosine 3',5'-bis(diphosphate) -> PPi + GDP | cytosol | 3.1.7.2 | lir:LAW_00172 | -

Subsystem: Purine metabolism